One subsystem of enterocyte_VMH (Anna-cell/mimeco), a genome-scale metabolic model of Homo sapiens: 4 reactions and 9 genes.
The model file names no subsystems; reactions are grouped by the subsystem or pathway that their identifiers have in BiGG, VMH, KEGG or MetaCyc, so a group may be only a fragment of its pathway.

reaction | equation | compartment | EC | gene rule | PMID
retinol dehydrogenase (all-trans) | NAD+ + All-trans-Retinol ⇌ H+ + NADH + All-trans-Retinal | cytosol | 1.1.1.1, 1.1.1.105 | RDH5 or RDH16 | -
retinal dehydrogenase | H2O + NAD+ + All-trans-Retinal ⇌ 2 H+ + NADH + all-trans-retinoate | cytosol | 1.2.1.36 | - | -
retinal dehydrogenase (NADPH) | H2O + NADP+ + All-trans-Retinal ⇌ 2 H+ + NADPH + all-trans-retinoate | cytosol | - | - | -
retinol dehydrogenase (all-trans,NADPH) | NADP+ + All-trans-Retinol ⇌ H+ + NADPH + All-trans-Retinal | cytosol | 1.1.1.-, 1.1.1.300 | RDH10 or RDH13 or RDH12 or RDH11 or SDR16C5 or RDH14 or RDH8 | -

Genes: RDH5, RDH16, RDH10, RDH13, RDH12, RDH11, SDR16C5, RDH14, RDH8

Subsystem: VITAMIN A METABOLISM